# Cardiolipin Biosynthesis CL(18:1(9Z)/22:5(7Z,10Z,13Z,16Z,19Z)/18:1(9Z)/20:2(11Z,14Z)) (SMP0655158)

Organism: Rattus norvegicus
Category: Metabolite Pathway / Metabolic
Propagated by homology from SMP

## Description
Cardiolipin (CL) is an important component of the inner mitochondrial membrane where it constitutes about 20% of the total lipid composition. It is essential for the optimal function of numerous enzymes that are involved in mitochondrial energy metabolism (Wikipedia). Cardiolipin biosynthesis occurs mainly in the mitochondria, but there also exists an alternative synthesis route for CDP-diacylglycerol that takes place in the endoplasmic reticulum. This second route may supplement this pathway. All membrane-localized enzymes are coloured dark green in the image. First, dihydroxyacetone phosphate (or glycerone phosphate) from glycolysis is used by the cytosolic enzyme glycerol-3-phosphate dehydrogenase [NAD(+)] to synthesize sn-glycerol 3-phosphate. Second, the mitochondrial outer membrane enzyme glycerol-3-phosphate acyltransferase esterifies an acyl-group to the sn-1 position of sn-glycerol 3-phosphate to form 1-acyl-sn-glycerol 3-phosphate (lysophosphatidic acid or LPA). Third, the enzyme 1-acyl-sn-glycerol-3-phosphate acyltransferase converts LPA into phosphatidic acid (PA or 1,2-diacyl-sn-glycerol 3-phosphate) by esterifying an acyl-group to the sn-2 position of the glycerol backbone. PA is then transferred to the inner mitochondrial membrane to continue cardiolipin synthesis. Fourth, magnesium-dependent phosphatidate cytidylyltransferase catalyzes the conversion of PA into CDP-diacylglycerol. Fifth, CDP-diacylglycerol--glycerol-3-phosphate 3-phosphatidyltransferase synthesizes phosphatidylglycerophosphate (PGP). Sixth, phosphatidylglycerophosphatase and protein-tyrosine phosphatase dephosphorylates PGP to form phosphatidylglycerol (PG). Last, cardiolipin synthase catalyzes the synthesis of cardiolipin by transferring a phosphatidyl group from a second CDP-diacylglycerol to PG. It requires a divalent metal cation cofactor.

## References
PMID 15057822, PMID 22673903, PMID 15489334, PMID 15632090